The Consensus Genome-Scale Metabolic Model of Yeast (hongzhonglu/digital_cell_course): Phenylalanine, tyrosine and tryptophan biosynthesis
Organism: Saccharomyces cerevisiae S288C
17 reactions and 13 genes.

1. 2-deoxy-D-arabino-heptulosonate 7-phosphate synthetase (r_0020), EC 2.5.1.54
   D-erythrose 4-phosphate + H2O + phosphoenolpyruvate -> 7-phospho-2-dehydro-3-deoxy-D-arabino-heptonic acid + phosphate  (mitochondrion)
   Genes: ARO3 [YDR035W] or ARO4 [YBR249C]

2. 3-deoxy-D-arabino-heptulosonate 7-phosphate synthetase (r_0042), EC 2.5.1.54
   D-erythrose 4-phosphate + H2O + phosphoenolpyruvate -> 7-phospho-2-dehydro-3-deoxy-D-arabino-heptonic acid + phosphate  (cytoplasm)
   Genes: ARO4 [YBR249C] or ARO3 [YDR035W]
   Evidence: PMID 2880280

3. 3-dehydroquinate synthase (r_0040), EC 1.1.1.25, 2.5.1.19, 2.7.1.71, 4.2.1.10, 4.2.3.4
   7-phospho-2-dehydro-3-deoxy-D-arabino-heptonic acid -> 3-dehydroquinate + phosphate  (cytoplasm)
   Genes: ARO1 [YDR127W]
   Evidence: PMID 6355828

4. 3-dehydroquinate dehydratase (r_0039), EC 1.1.1.25, 2.5.1.19, 2.7.1.71, 4.2.1.10, 4.2.3.4
   3-dehydroquinate -> 3-dehydroshikimate + H2O  (cytoplasm)
   Genes: ARO1 [YDR127W]

5. shikimate dehydrogenase (r_0996), EC 1.1.1.25, 2.5.1.19, 2.7.1.71, 4.2.1.10, 4.2.3.4
   3-dehydroshikimate + H+ + NADPH -> NADP(+) + shikimate  (cytoplasm)
   Genes: ARO1 [YDR127W]
   Evidence: PMID 6355828

6. prephenate dehydrogenase (NADP) (r_0939), EC 1.3.1.13
   NADP(+) + prephenate -> 3-(4-hydroxyphenyl)pyruvate + CO2 + NADPH  (cytoplasm)
   Genes: TYR1 [YBR166C]
   Evidence: PMID 2697638

7. shikimate kinase (r_0997), EC 1.1.1.25, 2.5.1.19, 2.7.1.71, 4.2.1.10, 4.2.3.4
   ATP + shikimate -> 3-phosphoshikimic acid + ADP + H+  (cytoplasm)
   Genes: ARO1 [YDR127W]
   Evidence: PMID 6355828

8. 3-phosphoshikimate 1-carboxyvinyltransferase (r_0065), EC 1.1.1.25, 2.5.1.19, 2.7.1.71, 4.2.1.10, 4.2.3.4
   3-phosphoshikimic acid + phosphoenolpyruvate -> 5-O-(1-carboxyvinyl)-3-phosphoshikimic acid + phosphate  (cytoplasm)
   Genes: ARO1 [YDR127W]
   Evidence: PMID 6355828

9. chorismate synthase (r_0279), EC 4.2.3.5
   5-O-(1-carboxyvinyl)-3-phosphoshikimic acid -> chorismate + phosphate  (cytoplasm)
   Genes: ARO2 [YGL148W]
   Evidence: PMID 8971708

10. anthranilate synthase (r_0203), EC 4.1.3.27
   chorismate + L-glutamine -> anthranilate + H+ + L-glutamate + pyruvate  (cytoplasm)
   Genes: TRP2 [YER090W] and TRP3 [YKL211C]
   Evidence: PMID 8001582

11. anthranilate phosphoribosyltransferase (r_0202), EC 2.4.2.18
   anthranilate + PRPP -> diphosphate + N-(5-phospho-beta-D-ribosyl)anthranilate  (cytoplasm)
   Genes: TRP4 [YDR354W]

12. phosphoribosylanthranilate isomerase (r_0913), EC 5.3.1.24
   N-(5-phospho-beta-D-ribosyl)anthranilate -> 1-(2-carboxyphenylamino)-1-deoxy-D-ribulose 5-phosphate  (cytoplasm)
   Genes: TRP1 [YDR007W]
   Evidence: PMID 348687

13. indole-3-glycerol-phosphate synthase (r_0566), EC 4.1.1.48, 4.1.3.27
   1-(2-carboxyphenylamino)-1-deoxy-D-ribulose 5-phosphate + H+ -> 1-C-(indol-3-yl)glycerol 3-phosphate + CO2 + H2O  (cytoplasm)
   Genes: TRP3 [YKL211C]
   Evidence: PMID 6323449

14. tryptophan synthase (indoleglycerol phosphate) (r_1055), EC 4.2.1.20
   1-C-(indol-3-yl)glycerol 3-phosphate + L-serine -> glyceraldehyde 3-phosphate + H2O + L-tryptophan  (cytoplasm)
   Genes: TRP5 [YGL026C]
   Evidence: PMID 6342605

15. phenylalanine transaminase (r_0851), EC 2.6.1.39, 2.6.1.57
   2-oxoglutarate + L-phenylalanine <-> keto-phenylpyruvate + L-glutamate  (cytoplasm)
   Genes: ARO8 [YGL202W]
   Evidence: PMID 9491082, 9491083
   Note: MetaNetX ID curated (PR #220)

16. chorismate mutase (r_0278), EC 5.4.99.5
   chorismate -> prephenate  (cytoplasm)
   Genes: ARO7 [YPR060C]
   Evidence: PMID 3027508

17. prephenate dehydratase (r_0938), EC 4.2.1.51
   H+ + prephenate -> CO2 + H2O + keto-phenylpyruvate  (cytoplasm)
   Genes: PHA2 [YNL316C]
   Evidence: PMID 7502583
   Note: MetaNetX ID curated (PR #220)